One subsystem of iCTH736 (maranasgroup/iCTH669), a genome-scale metabolic model of an organism or community that the file does not name: 5 reactions and 1 gene.
The model file names no subsystems; reactions are grouped by the subsystem or pathway that their identifiers have in BiGG, VMH, KEGG or MetaCyc, so a group may be only a fragment of its pathway.

1. Aldehyde dehydrogenase isobutyl alcohol NAD, EC 1.1.1.1, 1.2.1.57
   2 methylpropanal c + H plus c + NADH_c -> Isobutyl alcohol c + NAD_c  (cytosol)
   Genes: CLO1313_RS09095_CDS_1 [CLO1313_RS09095]

2. Aldehyde dehydrogenase isobutyl alcohol NADP, EC 1.1.1.1, 1.2.1.57
   2 methylpropanal c + H plus c + NADPH_c -> Isobutyl alcohol c + NADP_c  (cytosol)
   Genes: CLO1313_RS09095_CDS_1 [CLO1313_RS09095]

3. Isobutyryl-coA reductase (NADH), EC 4.1.1.72
   3MOP_c + H plus c -> 2 Methylbutanal c + CO2_c  (cytosol)

4. Aldehyde dehydrogenase 2 methylbutanol NAD, EC 1.1.1.1, 1.1.1.2
   2 Methylbutanal c + H plus c + NADH_c -> 2 methyl 1 butanol c + NAD_c  (cytosol)
   Genes: CLO1313_RS09095_CDS_1 [CLO1313_RS09095]

5. 4 Methyl 2 oxopentanoate decarboxylase, EC 4.1.1.1
   4MOP_c + H plus c -> 3 Methylbutanal c + CO2_c  (cytosol)

Subsystem: Complex Alcohol Metabolism